One subsystem of 1496.5989.PATRIC.KEGGprot.bhi (csbl/cdifficile_diet_interactions), a genome-scale metabolic model of an organism or community that the file does not name: 7 reactions and 13 genes.
The model file names no subsystems; reactions are grouped by the subsystem or pathway that their identifiers have in BiGG, VMH, KEGG or MetaCyc, so a group may be only a fragment of its pathway.
Identifiers like sals:SLNWT_5536 are KEGG genes, often of other species, which seem to stand in for this genome's matching genes.

reaction | equation | compartment | EC | gene rule | PMID
Acyl-Coa:1,2-Diacyl-Sn-Glycerol O-Acyltransferase | Triglyceride + CoA <-> 1,2-Diacyl-sn-glycerol + Acyl-CoA | cytosol | 2.3.1.20 | sals:SLNWT_5536 | -
UDPglucose:1,2-diacylglycerol 3-D-glucosyltransferase | UDP-glucose + 1,2-Diacyl-sn-glycerol <-> Glcbeta1->3acyl2Gro + UDP | cytosol | 2.4.1.157, 2.4.1.336 | tnr:Thena_0183 or cdf:CD630_13440 or cdf:CD630_00190 or tur:AT726_09390 or mpz:Marpi_0366 | -
Diglucosyl diacylglycerol synthase | UDP-glucose + Glcbeta1->3acyl2Gro <-> Diglucosyl-diacylglycerol + UDP | cytosol | 2.4.1.-, 2.4.1.315 | cdf:CD630_13440 or cdf:CD630_00190 or tur:AT726_09390 | -
ATP:1,2-diacylglycerol 3-phosphotransferase | ATP + 1,2-Diacyl-sn-glycerol <-> 1,2-diacyl-sn-glycerol 3-phosphate + ADP + H+ | cytosol | 2.7.1.107 | apr:Apre_0330 or cdf:CD630_24390 or pdc:CDIF630_02283 | -
D-Glyceraldehyde:Nad+ Oxidoreductase | H2O + NAD + D-Glyceraldehyde -> NADH + 2 H+ + Glycerate | cytosol | 1.2.1.3 | cdf:CD630_22060 | -
Monoacylglycerol Acylhydrolase | Glyceride + H2O <-> Carboxylic acid + H+ + Glycerol | cytosol | 3.1.1.23, 3.1.1.79 | pob:LPB03_09055 | -
ATP:glycerol 3-phosphotransferase | ATP + Glycerol <-> ADP + H+ + Glycerol-3-phosphate | cytosol | 2.7.1.30 | cdc:CD196_1250 or cdf:CD630_07410 | -

Genes: sals:SLNWT_5536, tnr:Thena_0183, cdf:CD630_13440, cdf:CD630_00190, tur:AT726_09390, mpz:Marpi_0366, cdc:CD196_1250, cdf:CD630_07410, apr:Apre_0330, cdf:CD630_24390, pdc:CDIF630_02283, cdf:CD630_22060, pob:LPB03_09055

Subsystem: Glycerolipid metabolism